One subsystem of metacyc_16_0_correct_with_REVERSE (sthiele/pyasp), a genome-scale metabolic model of an organism or community that the file does not name: 5 reactions.
The model file names no subsystems; reactions are grouped by the subsystem or pathway that their identifiers have in BiGG, VMH, KEGG or MetaCyc, so a group may be only a fragment of its pathway.

- phenylacetyl-CoA: C29H38N7O17P3S + oxygen: O2 + NADPH: C21H26N7O17P3 + H+: H -> 2-(1,2-epoxy-1,2-dihydrophenyl)acetyl-CoA: C29H38N7O18P3S + NADP+: C21H25N7O17P3 + H2O: H2O in the CCO-CYTOSOL. phenylacetyl-CoA 1,2-epoxidase, no gene assigned.
- 2-(1,2-epoxy-1,2-dihydrophenyl)acetyl-CoA: C29H38N7O18P3S <-> 2-oxepin-2(3H)-ylideneacetyl-CoA: C29H38N7O18P3S in the CCO-CYTOSOL. 1,2-epoxyphenylacetyl-CoA isomerase (misleading), no gene assigned.
- 2-oxepin-2(3H)-ylideneacetyl-CoA: C29H38N7O18P3S + H2O: H2O -> 3-oxo-5,6-dehydrosuberyl-CoA semialdehyde: C29H40N7O19P3S in the CCO-CYTOSOL. 2-oxepin-2(3H)-ylideneacetyl-CoA hydrolyase, no gene assigned.
- 3-oxo-5,6-dehydrosuberyl-CoA semialdehyde: C29H40N7O19P3S + NADP+: C21H25N7O17P3 + H2O: H2O -> 3-oxo-5,6-dehydrosuberyl-CoA: C29H39N7O20P3S + NADPH: C21H26N7O17P3 + 2 H+: H in the CCO-CYTOSOL. 3-oxo-5,6-dehydrosuberyl-CoA semialdehyde dehydrogenase, no gene assigned.
- 3-oxo-5,6-dehydrosuberyl-CoA: C29H39N7O20P3S + coenzyme A: C21H32N7O16P3S -> 2,3-dehydroadipyl-CoA: C27H37N7O19P3S + acetyl-CoA: C23H34N7O17P3S in the CCO-CYTOSOL. 3-oxo-5,6-dehydrosuberyl-CoA thiolase, no gene assigned.

Subsystem: superpathway of phenylethylamine degradation